Glyoxylate and dicarboxylate metabolism - Stenotrophomonas sp. Pemsol
KEGG pathway steo00630
Organism: Stenotrophomonas sp. Pemsol (Prokaryotes > Bacteria > other Gammaproteobacteria > Stenotrophomonas)
Projected from a reference pathway through KEGG orthologs, so not all of it need apply to this organism.
Only part of this genome's gene assignments is listed here.
Class: Metabolism > Carbohydrate metabolism

## Glyoxylate cycle (module M00012, partly present)
1. Acetyl-CoA + Oxaloacetate <=> Citrate. Citrate + CoA <=> Acetyl-CoA + H2O + Oxaloacetate (R00351, EC 2.3.3.1, 2.3.3.5). Catalysed by citrate synthase: gltA (PEM_13835); 2-methylcitrate synthase: PEM_12580.
2. Citrate <=> cis-Aconitate. Reaction R01325.
3. cis-Aconitate <=> Isocitrate. Reaction R01900.
4. Isocitrate => Glyoxylate. Isocitrate <=> Succinate + Glyoxylate (R00479, EC 4.1.3.1). Catalysed by isocitrate/methylisocitrate lyase: PEM_19475.
5. Acetyl-CoA + Glyoxylate <=> (S)-Malate. (S)-Malate + CoA <=> Acetyl-CoA + H2O + Glyoxylate (R00472, EC 2.3.3.9). Catalysed by malate synthase: PEM_19470.
6. (S)-Malate <=> Oxaloacetate. (S)-Malate + NAD+ <=> Oxaloacetate + NADH + H+ (R00342, EC 1.1.1.37). Catalysed by malate dehydrogenase: PEM_02495.

## Further reactions
- 2-Phosphoglycolate => Glycolate. 2-Phosphoglycolate + H2O <=> Glycolate + Orthophosphate (R01334, EC 3.1.3.18). Catalysed by phosphoglycolate phosphatase: gph (PEM_00840), PEM_12050.
- Glycine => L-Serine. 5,10-Methylenetetrahydrofolate + Glycine + H2O <=> Tetrahydrofolate + L-Serine (R00945, EC 2.1.2.1). Catalysed by glycine hydroxymethyltransferase: glyA (PEM_01390).
- Hydroxypyruvate => D-Glycerate. D-Glycerate + NAD+ <=> Hydroxypyruvate + NADH + H+ (R01388, EC 1.1.1.81). Catalysed by glyoxylate/hydroxypyruvate/2-ketogluconate reductase: PEM_11680.
- Hydroxypyruvate => D-Glycerate. D-Glycerate + NADP+ <=> Hydroxypyruvate + NADPH + H+ (R01392, EC 1.1.1.79, 1.1.1.81). Catalysed by glyoxylate/hydroxypyruvate/2-ketogluconate reductase: PEM_11680.
- D-Glycerate => 3-Phospho-D-glycerate. ATP + D-Glycerate <=> ADP + 3-Phospho-D-glycerate (R01514, EC 2.7.1.31). Catalysed by D-glycerate 3-kinase: PEM_12605.
- Glycine => Ammonia. Glycine + Tetrahydrofolate + NAD+ <=> 5,10-Methylenetetrahydrofolate + Ammonia + CO2 + NADH + H+ (R01221, EC 1.4.1.27). Catalysed by glycine cleavage system P protein (glycine dehydrogenase): PEM_12430; dihydrolipoyl dehydrogenase: lpdA (PEM_11185), lpdA (PEM_15165); glycine cleavage system T protein (aminomethyltransferase): gcvT (PEM_12805); glycine cleavage system H protein: gcvH (PEM_12800).
- Formate <=> CO2. Formate + NAD+ <=> H+ + CO2 + NADH (R00519, EC 1.17.1.9). Catalysed by formate dehydrogenase major subunit: PEM_13875, fdnG (PEM_13880); formate dehydrogenase iron-sulfur subunit: fdxH (PEM_13885); formate dehydrogenase subunit gamma: PEM_13890.
- Glycolate <=> Glyoxylate. Glycolate + NADP+ <=> Glyoxylate + NADPH + H+ (R00465, EC 1.1.1.79). Catalysed by glyoxylate/hydroxypyruvate/2-ketogluconate reductase: PEM_11680.
- L-Glutamate => L-Glutamine. ATP + L-Glutamate + Ammonia <=> ADP + Orthophosphate + L-Glutamine (R00253, EC 6.3.1.2). Catalysed by glutamine synthetase: PEM_05210, glnA (PEM_18915).
- Hydroxypyruvate <=> 2-Hydroxy-3-oxopropanoate (R01394, EC 5.3.1.22). Catalysed by hydroxypyruvate isomerase: PEM_03640.
- Acetate => Acetyl-CoA. ATP + Acetate + CoA <=> AMP + Diphosphate + Acetyl-CoA (R00235, EC 6.2.1.1). Catalysed by acetyl-CoA synthetase: acs (PEM_18045).
- N-Formylderivatives => Formate. N-Formyl-L-glutamate + H2O <=> Formate + L-Glutamate (R00525, EC 3.5.1.68). Catalysed by N-formylglutamate deformylase: hutG (PEM_10775).
- N-Formylderivatives => Formate. 10-Formyltetrahydrofolate + H2O <=> Formate + Tetrahydrofolate (R00944, EC 3.5.1.10). Catalysed by formyltetrahydrofolate deformylase: purU (PEM_19580).

## Modules complete in this genome
- Glycine cleavage system (M00621)
